One subsystem of AGORA2 Pseudoflavonifractor capillosus strain ATCC 29799, a genome-scale metabolic model of Pseudoflavonifractor capillosus strain ATCC 29799, version 2.01: 11 reactions and 7 genes.
Reactions are grouped by the subsystem they have in other AGORA2 strains.

1. 1-deoxy-D-xylulose 5-phosphate synthase, EC 4.1.3.37
   Glyceraldehyde 3-phosphate + H+ + Pyruvate -> CO2 + 1-deoxy-D-xylulose 5-phosphate  (cytoplasm)
   Genes: 411467.6.1596.peg

2. 1-deoxy-D-xylulose reductoisomerase, reversible, EC 1.1.1.267
   1-deoxy-D-xylulose 5-phosphate + H+ + NADPH <-> 2-C-methyl-D-erythritol 4-phosphate + NADP+  (cytoplasm)
   Genes: 411467.6.peg.3042

3. 2-C-methyl-D-erythritol 4-phosphate cytidylyltransferase, EC 2.7.7.60
   2-C-methyl-D-erythritol 4-phosphate + CTP + H+ -> 4-(cytidine 5-diphospho)-2-C-methyl-D-erythritol + Diphosphate  (cytoplasm)
   Genes: 411467.6.peg.1529

4. 4-(cytidine 5-diphospho)-2-C-methyl-D-erythritol kinase, EC 2.7.1.148
   4-(cytidine 5-diphospho)-2-C-methyl-D-erythritol + ATP -> 2-phospho-4-(cytidine 5-diphospho)-2-C-methyl-D-erythritol + ADP + H+  (cytoplasm)
   Genes: 411467.6.peg.2743

5. 2-C-methyl-D-erythritol 2,4-cyclodiphosphate synthase, EC 4.6.1.12
   2-phospho-4-(cytidine 5-diphospho)-2-C-methyl-D-erythritol -> 2-C-methyl-D-erythritol 2,4-cyclodiphosphate + CMP  (cytoplasm)
   Genes: 411467.6.peg.1530

6. 2C-methyl-D-erythritol 2,4 cyclodiphosphate dehydratase, EC 1.17.7.1
   2-C-methyl-D-erythritol 2,4-cyclodiphosphate + NADH -> 1-hydroxy-2-methyl-2-(E)-butenyl 4-diphosphate + H2O + NAD+  (cytoplasm)
   Genes: 411467.6.peg.3040

7. 1-hydroxy-2-methyl-2-(E)-butenyl 4-diphosphate reductase (dmpp), EC 1.17.1.2
   1-hydroxy-2-methyl-2-(E)-butenyl 4-diphosphate + H+ + NADH -> Dimethylallyl diphosphate + H2O + NAD+  (cytoplasm)

8. isopentenyl-diphosphateNAD(P)+ oxidoreductase, EC 1.17.1.2
   1-hydroxy-2-methyl-2-(E)-butenyl 4-diphosphate + H+ + NADPH -> H2O + Isopentenyl diphosphate + NADP+  (cytoplasm)

9. geranylgeranyltranstransferase, EC 2.5.1.81
   2-trans,6-trans,10-trans-geranylgeranyl diphosphate(3-) + Isopentenyl diphosphate -> all-trans-Pentaprenyl diphosphate + Diphosphate  (cytoplasm)
   Genes: 411467.6.peg.1088

10. trans-pentaprenyltranstransferase, EC 2.5.1.90
   Isopentenyl diphosphate + all-trans-Pentaprenyl diphosphate -> all-trans-Hexaprenyl diphosphate + Diphosphate  (cytoplasm)
   Genes: 411467.6.peg.1088

11. trans-hexaprenyltranstransferase, EC 2.5.1.30
   all-trans-Hexaprenyl diphosphate + Isopentenyl diphosphate -> all-trans-Heptaprenyl diphosphate + Diphosphate  (cytoplasm)
   Genes: 411467.6.peg.1088

Subsystem: Terpenoid backbone biosynthesis